# Microbial metabolism in diverse environments - Anaerohalosphaera lusitana
KEGG pathway alus01120
Organism: Anaerohalosphaera lusitana (Prokaryotes > Bacteria > Planctomycetota > Anaerohalosphaera)
Derived from the reference map by orthology, which does not show that the pathway is active here.
Class: Pathway map

Pentose phosphate pathway (Pentose phosphate cycle) (module M00004, complete in this genome)
(1) beta-D-Glucose 6-phosphate <=> D-Glucono-1,5-lactone 6-phosphate. beta-D-Glucose 6-phosphate + NADP+ <=> D-Glucono-1,5-lactone 6-phosphate + NADPH + H+ (R02736, EC 1.1.1.363, 1.1.1.49). Catalysed by glucose-6-phosphate 1-dehydrogenase: zwf (STSP2_02675). Alternatively: beta-D-Glucose 6-phosphate + NAD+ <=> D-Glucono-1,5-lactone 6-phosphate + NADH + H+ (R10907, EC 1.1.1.363). Catalysed by glucose-6-phosphate 1-dehydrogenase: zwf.
(2) D-Glucono-1,5-lactone 6-phosphate <=> 6-Phospho-D-gluconate. D-Glucono-1,5-lactone 6-phosphate + H2O <=> 6-Phospho-D-gluconate (R02035, EC 3.1.1.31). Catalysed by 6-phosphogluconolactonase: pgl (STSP2_02040).
(3) 6-Phospho-D-gluconate <=> D-Ribulose 5-phosphate. 6-Phospho-D-gluconate + NADP+ <=> D-Ribulose 5-phosphate + CO2 + NADPH + H+ (R01528, EC 1.1.1.44). Catalysed by 6-phosphogluconate dehydrogenase: gndA (STSP2_01793). Alternatively: 6-Phospho-D-gluconate + NAD+ <=> D-Ribulose 5-phosphate + CO2 + NADH + H+ (R10221, EC 1.1.1.343). Catalysed by 6-phosphogluconate dehydrogenase: gndA.
(4) D-Ribulose 5-phosphate <=> D-Xylulose 5-phosphate (R01529, EC 5.1.3.1). Catalysed by ribulose-phosphate 3-epimerase: rpe (STSP2_00786).
(5) From the product of step 3: D-Ribulose 5-phosphate <=> D-Ribose 5-phosphate. D-Ribose 5-phosphate <=> D-Ribulose 5-phosphate (R01056, EC 5.3.1.6). Catalysed by ribose 5-phosphate isomerase B: ywlF_1 (STSP2_00100), ywlF_2 (STSP2_02196).
(6) D-Ribose 5-phosphate + D-Xylulose 5-phosphate <=> Sedoheptulose 7-phosphate + D-Glyceraldehyde 3-phosphate. Sedoheptulose 7-phosphate + D-Glyceraldehyde 3-phosphate <=> D-Ribose 5-phosphate + D-Xylulose 5-phosphate (R01641, EC 2.2.1.1). Catalysed by transketolase: tkt (STSP2_03460).
(7) Sedoheptulose 7-phosphate + D-Glyceraldehyde 3-phosphate <=> D-Erythrose 4-phosphate + D-Fructose 6-phosphate (R08575, EC 2.2.1.2). Catalysed by transaldolase: talB (STSP2_03336).
(8) D-Erythrose 4-phosphate + D-Xylulose 5-phosphate <=> D-Fructose 6-phosphate + D-Glyceraldehyde 3-phosphate. D-Fructose 6-phosphate + D-Glyceraldehyde 3-phosphate <=> D-Erythrose 4-phosphate + D-Xylulose 5-phosphate (R01067, EC 2.2.1.1). Catalysed by transketolase: tkt.
(9) D-Fructose 6-phosphate <=> alpha-D-Glucose 6-phosphate. alpha-D-Glucose 6-phosphate <=> D-Fructose 6-phosphate (R13199, EC 5.3.1.9). Catalysed by glucose-6-phosphate isomerase: pgi (STSP2_02037).
(10) alpha-D-Glucose 6-phosphate <=> beta-D-Glucose 6-phosphate (R02739, EC 5.3.1.9). Catalysed by glucose-6-phosphate isomerase: pgi.

Assimilatory sulfate reduction, sulfate => H2S (module M00176, complete in this genome)
(1) Sulfate <=> Adenylyl sulfate. ATP + Sulfate <=> Diphosphate + Adenylyl sulfate (R00529, EC 2.7.7.4). Catalysed by bifunctional enzyme CysN/CysC: cysN (STSP2_00020), cysNC (STSP2_01044); sulfate adenylyltransferase subunit 2: cysD_1 (STSP2_00019), cysD_2 (STSP2_01045).
(2) Adenylyl sulfate <=> 3'-Phosphoadenylyl sulfate. ATP + Adenylyl sulfate <=> ADP + 3'-Phosphoadenylyl sulfate (R00509, EC 2.7.1.25). Catalysed by adenylylsulfate kinase: sat_cysC (STSP2_00018); bifunctional enzyme CysN/CysC: cysN, cysNC.
(3) 3'-Phosphoadenylyl sulfate <=> Sulfite. Thioredoxin + 3'-Phosphoadenylyl sulfate <=> Thioredoxin disulfide + Sulfite + Adenosine 3',5'-bisphosphate (R02021, EC 1.8.4.8). Catalysed by phosphoadenosine phosphosulfate reductase: cysH (STSP2_01046).
(4) Sulfite <=> Hydrogen sulfide. Hydrogen sulfide + 6 Oxidized ferredoxin + 3 H2O <=> Sulfite + 6 Reduced ferredoxin + 6 H+ (R00859, EC 1.8.7.1). Catalysed by sulfite reductase (ferredoxin): sir (STSP2_01043).

Phosphate acetyltransferase-acetate kinase pathway, acetyl-CoA => acetate (module M00579, complete in this genome)
(1) Acetyl-CoA <=> Acetyl phosphate. Acetyl-CoA + Orthophosphate <=> CoA + Acetyl phosphate (R00230, EC 2.3.1.8). Catalysed by phosphate acetyltransferase: pta_1 (STSP2_01704).
(2) Acetyl phosphate <=> Acetate. ATP + Acetate <=> ADP + Acetyl phosphate (R00315, EC 2.7.2.1). Catalysed by acetate kinase: ackA (STSP2_02174).

Reductive pentose phosphate cycle (Calvin cycle) (module M00165, partly present)
(1) CO2 + D-Ribulose 1,5-bisphosphate <=> 3-Phospho-D-glycerate. Reaction R00024. No gene is listed for this step.
(2) 3-Phospho-D-glycerate <=> 3-Phospho-D-glyceroyl phosphate. Reaction R01512. No gene is listed for this step.
(3) 3-Phospho-D-glyceroyl phosphate <=> D-Glyceraldehyde 3-phosphate. D-Glyceraldehyde 3-phosphate + Orthophosphate + NAD+ <=> 3-Phospho-D-glyceroyl phosphate + NADH + H+ (R01061, EC 1.2.1.12). Catalysed by glyceraldehyde 3-phosphate dehydrogenase (phosphorylating): gap (STSP2_00788).
(4) D-Glyceraldehyde 3-phosphate <=> Glycerone phosphate (R01015, EC 5.3.1.1). Catalysed by triosephosphate isomerase (TIM): tpiA (STSP2_00358).
(5) D-Glyceraldehyde 3-phosphate + Glycerone phosphate <=> D-Fructose 1,6-bisphosphate. D-Fructose 1,6-bisphosphate <=> Glycerone phosphate + D-Glyceraldehyde 3-phosphate (R01068, EC 4.1.2.13). Catalysed by fructose-bisphosphate aldolase, class II: fba (STSP2_03477); fructose-bisphosphate aldolase, class I: fbaB (STSP2_03190).
(6) D-Fructose 1,6-bisphosphate <=> D-Fructose 6-phosphate. Reaction R00762. No gene is listed for this step.
(7) D-Fructose 6-phosphate + D-Glyceraldehyde 3-phosphate <=> D-Erythrose 4-phosphate + D-Xylulose 5-phosphate. Reaction R01067 (tkt), as in step 8 of module M00004.
(8) D-Erythrose 4-phosphate + Glycerone phosphate <=> Sedoheptulose 1,7-bisphosphate. Sedoheptulose 1,7-bisphosphate <=> Glycerone phosphate + D-Erythrose 4-phosphate (R01829, EC 4.1.2.13). Catalysed by fructose-bisphosphate aldolase, class II: fba; fructose-bisphosphate aldolase, class I: fbaB.
(9) From the product of step 7: D-Erythrose 4-phosphate + D-Fructose 6-phosphate <=> Sedoheptulose 7-phosphate + D-Glyceraldehyde 3-phosphate. Reaction R08575 (talB), as in step 7 of module M00004.
(10) From the product of step 8: Sedoheptulose 1,7-bisphosphate <=> Sedoheptulose 7-phosphate. Reaction R01845. No gene is listed for this step.
(11) Sedoheptulose 7-phosphate + D-Glyceraldehyde 3-phosphate <=> D-Ribose 5-phosphate + D-Xylulose 5-phosphate. Reaction R01641 (tkt), as in step 6 of module M00004.
(12) D-Ribose 5-phosphate <=> D-Ribulose 5-phosphate. Reaction R01056 (ywlF_1, ywlF_2), as in step 5 of module M00004.
(13) From the product of step 11: D-Xylulose 5-phosphate <=> D-Ribulose 5-phosphate. Reaction R01529 (rpe), as in step 4 of module M00004.
(14) D-Ribulose 5-phosphate <=> D-Ribulose 1,5-bisphosphate. Reaction R01523. No gene is listed for this step.

Galacturonate degradation, bacteria, galacturonate => pyruvate + glyceraldehyde-3P (module M00631, partly present)
(1) D-Galacturonate <=> D-Tagaturonate (R01983, EC 5.3.1.12). Catalysed by glucuronate isomerase: uxaC (STSP2_01791).
(2) D-Tagaturonate <=> D-Altronate. Reaction R02555. No gene is listed for this step.
(3) D-Altronate <=> 2-Dehydro-3-deoxy-D-gluconate. Reaction R01540. No gene is listed for this step.
(4) 2-Dehydro-3-deoxy-D-gluconate <=> 2-Dehydro-3-deoxy-6-phospho-D-gluconate. ATP + 2-Dehydro-3-deoxy-D-gluconate <=> ADP + 2-Dehydro-3-deoxy-6-phospho-D-gluconate (R01541, EC 2.7.1.45). Catalysed by 2-dehydro-3-deoxygluconokinase: iolC (STSP2_03192).
(5) 2-Dehydro-3-deoxy-6-phospho-D-gluconate <=> Pyruvate + D-Glyceraldehyde 3-phosphate. 2-Dehydro-3-deoxy-6-phospho-D-gluconate <=> D-Glyceraldehyde 3-phosphate + Pyruvate (R05605, EC 4.1.2.14). Catalysed by 2-dehydro-3-deoxyphosphogluconate aldolase / (4S)-4-hydroxy-2-oxoglutarate aldolase: eda (STSP2_03193).

Further reactions
  Acetyl-CoA <=> Malonyl-CoA. ATP + Acetyl-CoA + HCO3- <=> ADP + Orthophosphate + Malonyl-CoA (R00742, EC 6.4.1.2). Catalysed by acetyl-CoA carboxylase, biotin carboxylase subunit: accC (STSP2_00680); acetyl-CoA carboxylase carboxyl transferase subunit alpha: accA (STSP2_02195); acetyl-CoA carboxylase carboxyl transferase subunit beta: accD (STSP2_00785); acetyl-CoA carboxylase biotin carboxyl carrier protein: accB (STSP2_00681).
  Fumarate <=> (S)-Malate. (S)-Malate <=> Fumarate + H2O (R01082, EC 4.2.1.2). Catalysed by fumarate hydratase subunit alpha: ttdA (STSP2_00378); fumarate hydratase subunit beta: fumB (STSP2_01680).
  Acetaldehyde <=> Acetyl-CoA. Acetaldehyde + CoA + NAD+ <=> Acetyl-CoA + NADH + H+ (R00228, EC 1.2.1.10). Catalysed by acetaldehyde dehydrogenase / alcohol dehydrogenase: adhE (STSP2_02149).
  Acetyl-CoA <=> Pyruvate. 2 Reduced ferredoxin + Acetyl-CoA + CO2 + 2 H+ <=> 2 Oxidized ferredoxin + Pyruvate + CoA (R01196, EC 1.2.7.1, 1.2.7.11). Catalysed by 2-oxoglutarate/2-oxoacid ferredoxin oxidoreductase subunit alpha: padG (STSP2_01587); 2-oxoglutarate/2-oxoacid ferredoxin oxidoreductase subunit beta: korB (STSP2_01586); pyruvate-ferredoxin/flavodoxin oxidoreductase: nifJ (STSP2_02890).
  Acetyl-CoA <=> Pyruvate. Pyruvate + CoA + Oxidized flavodoxin <=> Acetyl-CoA + CO2 + Reduced flavodoxin (R10866, EC 1.2.8.1). Catalysed by pyruvate-ferredoxin/flavodoxin oxidoreductase: nifJ.
  Pyruvate <=> Phosphoenolpyruvate. ATP + Pyruvate + Orthophosphate <=> AMP + Phosphoenolpyruvate + Diphosphate (R00206, EC 2.7.9.1). Catalysed by pyruvate, orthophosphate dikinase: ppdK (STSP2_01202).
  Succinyl-CoA <=> 2-Oxoglutarate. 2 Reduced ferredoxin + Succinyl-CoA + CO2 + 2 H+ <=> 2 Oxidized ferredoxin + 2-Oxoglutarate + CoA (R01197, EC 1.2.7.11, 1.2.7.3). Catalysed by 2-oxoglutarate/2-oxoacid ferredoxin oxidoreductase subunit alpha: padG; 2-oxoglutarate/2-oxoacid ferredoxin oxidoreductase subunit beta: korB; 2-oxoglutarate ferredoxin oxidoreductase subunit delta: STSP2_01588; 2-oxoglutarate ferredoxin oxidoreductase subunit gamma: porC (STSP2_01585).
  2-Oxoglutarate <=> Isocitrate. Isocitrate + NADP+ <=> 2-Oxoglutarate + CO2 + NADPH + H+ (R00267, EC 1.1.1.42). Catalysed by isocitrate dehydrogenase: icd (STSP2_01181).
  Oxaloacetate + Acetyl-CoA <=> Citrate. Citrate + CoA <=> Acetyl-CoA + H2O + Oxaloacetate (R00351, EC 2.3.3.3). Catalysed by citrate (Re)-synthase: leuA_2 (STSP2_00175).
  Isocitrate <=> Oxalosuccinate. Isocitrate + NADP+ <=> Oxalosuccinate + NADPH + H+ (R01899, EC 1.1.1.42). Catalysed by isocitrate dehydrogenase: icd.
  Oxalosuccinate <=> 2-Oxoglutarate. Oxalosuccinate <=> 2-Oxoglutarate + CO2 (R00268, EC 1.1.1.42). Catalysed by isocitrate dehydrogenase: icd.
  2-Oxoglutarate <=> L-Glutamate. L-Glutamate + NADP+ + H2O <=> 2-Oxoglutarate + Ammonia + NADPH + H+ (R00248, EC 1.4.1.13, 1.4.1.3, 1.4.1.4). Catalysed by glutamate dehydrogenase (NAD(P)+): gdhA_2 (STSP2_01734); glutamate dehydrogenase (NADP+): gdhA_1 (STSP2_01733); glutamate synthase (NADPH) large chain: gltB_1 (STSP2_02434); glutamate synthase (NADPH) small chain: gltB_2 (STSP2_02435), gltD (STSP2_02608).
  Glycine <=> L-Serine. 5,10-Methylenetetrahydrofolate + Glycine + H2O <=> Tetrahydrofolate + L-Serine (R00945, EC 2.1.2.1). Catalysed by glycine hydroxymethyltransferase: glyA2 (STSP2_00523).
  Hydroxypyruvate <=> D-Glycerate. D-Glycerate + NAD+ <=> Hydroxypyruvate + NADH + H+ (R01388, EC 1.1.1.29). Catalysed by glycerate dehydrogenase: hprA (STSP2_01464).
  D-Glycerate <=> 2-Phospho-D-glycerate. D-Glycerate + ATP <=> 2-Phospho-D-glycerate + ADP (R08572, EC 2.7.1.165). Catalysed by glycerate 2-kinase: glxK (STSP2_00725).
  2-Phospho-D-glycerate <=> Phosphoenolpyruvate. 2-Phospho-D-glycerate <=> Phosphoenolpyruvate + H2O (R00658, EC 4.2.1.11). Catalysed by enolase 1/2/3: eno (STSP2_00004).
  Formate + Tetrahydrofolate <=> 10-Formyltetrahydrofolate. Tetrahydrofolate + Formate + ATP <=> ADP + Orthophosphate + 10-Formyltetrahydrofolate (R00943, EC 6.3.4.3). Catalysed by formate--tetrahydrofolate ligase: fhs (STSP2_02702).
  10-Formyltetrahydrofolate <=> 5,10-Methenyltetrahydrofolate. 5,10-Methenyltetrahydrofolate + H2O <=> 10-Formyltetrahydrofolate + H+ (R01655, EC 3.5.4.9). Catalysed by methylenetetrahydrofolate dehydrogenase (NADP+) / methenyltetrahydrofolate cyclohydrolase: folD (STSP2_01818).
  5,10-Methenyltetrahydrofolate <=> 5,10-Methylenetetrahydrofolate. 5,10-Methylenetetrahydrofolate + NADP+ <=> 5,10-Methenyltetrahydrofolate + NADPH (R01220, EC 1.5.1.5). Catalysed by methylenetetrahydrofolate dehydrogenase (NADP+) / methenyltetrahydrofolate cyclohydrolase: folD.
  5,10-Methylenetetrahydrofolate <=> 5-Methyltetrahydrofolate. 5-Methyltetrahydrofolate + NAD+ <=> 5,10-Methylenetetrahydrofolate + NADH + H+ (R07168, EC 1.5.1.54). Catalysed by methionine synthase / methylenetetrahydrofolate reductase (NADH): yitJ_1 (STSP2_00682).
  Acetyl-CoA + Tetrahydrofolate <=> CO + 5-Methyltetrahydrofolate. Tetrahydrofolate + Acetyl-CoA <=> 5-Methyltetrahydrofolate + CoA + CO (R10243, EC 2.1.1.258). Catalysed by 5-methyltetrahydrofolate corrinoid/iron sulfur protein methyltransferase: acsE (STSP2_01509).
  Coenzyme F420-0 <=> Coenzyme F420-1. Coenzyme F420-0 + GTP + L-Glutamate <=> Coenzyme F420-1 + GDP + Orthophosphate (R09399, EC 6.3.2.31). Catalysed by coenzyme F420-0:L-glutamate ligase / coenzyme F420-1:gamma-L-glutamate ligase: STSP2_02746.
  Coenzyme F420-1 <=> Coenzyme F420. Coenzyme F420-1 + GTP + L-Glutamate <=> Coenzyme F420 + GDP + Orthophosphate (R09400, EC 6.3.2.34). Catalysed by coenzyme F420-0:L-glutamate ligase / coenzyme F420-1:gamma-L-glutamate ligase: STSP2_02746.
  L-Aspartate <=> 4-Phospho-L-aspartate. ATP + L-Aspartate <=> ADP + 4-Phospho-L-aspartate (R00480, EC 2.7.2.4). Catalysed by aspartate kinase: lysC (STSP2_01831).
  4-Phospho-L-aspartate <=> L-Aspartate 4-semialdehyde. L-Aspartate 4-semialdehyde + Orthophosphate + NADP+ <=> 4-Phospho-L-aspartate + NADPH + H+ (R02291, EC 1.2.1.11). Catalysed by aspartate-semialdehyde dehydrogenase: asd (STSP2_03399).
  L-Xylulose 5-phosphate <=> L-Ribulose 5-phosphate. L-Ribulose 5-phosphate <=> L-Xylulose 5-phosphate (R03244, EC 5.1.3.22). Catalysed by L-ribulose-5-phosphate 3-epimerase: STSP2_01292, STSP2_02706.
  Methylamine <=> 2-(Methylthio)ethanesulfonate. Methylamine + Coenzyme M <=> Ammonia + 2-(Methylthio)ethanesulfonate (R09998, EC 2.1.1.247). Catalysed by [methyl-Co(III) methylamine-specific corrinoid protein]:coenzyme M methyltransferase: hemE_2 (STSP2_03206).
  Dimethylamine <=> 2-(Methylthio)ethanesulfonate. Dimethylamine + Coenzyme M <=> 2-(Methylthio)ethanesulfonate + Methylamine (R09999, EC 2.1.1.247). Catalysed by [methyl-Co(III) methylamine-specific corrinoid protein]:coenzyme M methyltransferase: hemE_2.
  Trimethylamine <=> 2-(Methylthio)ethanesulfonate. Trimethylamine + Coenzyme M <=> 2-(Methylthio)ethanesulfonate + Dimethylamine (R09124, EC 2.1.1.247). Catalysed by [methyl-Co(III) methylamine-specific corrinoid protein]:coenzyme M methyltransferase: hemE_2.
  D-Fructose 6-phosphate <=> D-Fructose 1,6-bisphosphate. ATP + D-Fructose 6-phosphate <=> ADP + D-Fructose 1,6-bisphosphate (R00756, EC 2.7.1.11). Catalysed by 6-phosphofructokinase 1: pfp_2 (STSP2_03495); ATP-dependent phosphofructokinase / diphosphate-dependent phosphofructokinase: pfp_1 (STSP2_00415), pfkA1_1 (STSP2_01797), pfkA1_2 (STSP2_02411).
  Methanol <=> 2-(Methylthio)ethanesulfonate. Methanol + Coenzyme M <=> 2-(Methylthio)ethanesulfonate + H2O (R09098, EC 2.1.1.90). Catalysed by methanol---5-hydroxybenzimidazolylcobamide Co-methyltransferase: STSP2_00335.
  Hydroxylamine <=> Nitrite. Hydroxylamine + H2O + 4 Ferricytochrome c <=> Nitrite + 4 Ferrocytochrome c + 5 H+ (R10164, EC 1.7.2.6). Catalysed by hydroxylamine dehydrogenase: hao1 (STSP2_00683).
  Glycolate <=> Glyoxylate. Glycolate + NAD+ <=> Glyoxylate + NADH + H+ (R00717, EC 1.1.1.29). Catalysed by glycerate dehydrogenase: hprA.
  Pyruvate <=> Phosphoenolpyruvate. ATP + Pyruvate <=> ADP + Phosphoenolpyruvate (R00200, EC 2.7.1.40). Catalysed by pyruvate kinase: pyk (STSP2_01541).
  Pyruvate <=> Acetyl-CoA. Pyruvate + CoA + NAD+ <=> Acetyl-CoA + CO2 + NADH + H+ (R00209, EC 1.2.1.104). Catalysed by pyruvate dehydrogenase E1 component subunit alpha: acoA_2 (STSP2_02808); pyruvate dehydrogenase E1 component subunit beta: bfmBAB (STSP2_02809); dihydrolipoyl dehydrogenase: pdhD_1 (STSP2_02443), pdhD_2 (STSP2_03339); pyruvate dehydrogenase E2 component (dihydrolipoyllysine-residue acetyltransferase): pdhC_1 (STSP2_00163), pdhC_2 (STSP2_02441), pdhC_3 (STSP2_02810).
  Oxaloacetate <=> Phosphoenolpyruvate. GTP + Oxaloacetate <=> GDP + Phosphoenolpyruvate + CO2 (R00431, EC 4.1.1.32). Catalysed by phosphoenolpyruvate carboxykinase (GTP): pckG (STSP2_00230).
  Oxaloacetate <=> Phosphoenolpyruvate. ITP + Oxaloacetate <=> IDP + Phosphoenolpyruvate + CO2 (R00726, EC 4.1.1.32). Catalysed by phosphoenolpyruvate carboxykinase (GTP): pckG.
  L-Glutamate <=> L-Glutamine. 2 L-Glutamate + NADP+ <=> L-Glutamine + 2-Oxoglutarate + NADPH + H+ (R00114, EC 1.4.1.13). Catalysed by glutamate synthase (NADPH) large chain: gltB_1; glutamate synthase (NADPH) small chain: gltB_2, gltD.
  L-Glutamate <=> 2-Oxoglutarate. L-Glutamate + NAD+ + H2O <=> 2-Oxoglutarate + Ammonia + NADH + H+ (R00243, EC 1.4.1.3). Catalysed by glutamate dehydrogenase (NAD(P)+): gdhA_2.
  2-Oxoglutarate <=> Succinyl-CoA. 2-Oxoglutarate + CoA + NAD+ <=> Succinyl-CoA + CO2 + NADH + H+ (R08549, EC 1.2.1.105). Catalysed by dihydrolipoyl dehydrogenase: pdhD_1, pdhD_2.
  L-Glutamate <=> L-Glutamyl-tRNA(Glu). tRNA(Glu) + L-Glutamate + ATP <=> L-Glutamyl-tRNA(Glu) + Diphosphate + AMP (R05578, EC 6.1.1.17). Catalysed by glutamyl-tRNA synthetase: gltX (STSP2_01515).
  L-Glutamyl-tRNA(Glu) <=> (S)-4-Amino-5-oxopentanoate. L-Glutamyl-tRNA(Glu) + NADPH + H+ <=> (S)-4-Amino-5-oxopentanoate + tRNA(Glu) + NADP+ (R04109, EC 1.2.1.70). Catalysed by glutamyl-tRNA reductase: hemA (STSP2_00886).
  (S)-4-Amino-5-oxopentanoate <=> 5-Aminolevulinate. 5-Aminolevulinate <=> (S)-4-Amino-5-oxopentanoate (R02272, EC 5.4.3.8). Catalysed by glutamate-1-semialdehyde 2,1-aminomutase: hemL (STSP2_00889).
  5-Aminolevulinate <=> Porphobilinogen. 2 5-Aminolevulinate <=> Porphobilinogen + 2 H2O (R00036, EC 4.2.1.24). Catalysed by porphobilinogen synthase: hemB (STSP2_00894).
  Porphobilinogen <=> Hydroxymethylbilane. 4 Porphobilinogen + H2O <=> Hydroxymethylbilane + 4 Ammonia (R00084, EC 2.5.1.61). Catalysed by hydroxymethylbilane synthase: hemC (STSP2_00883).
  Hydroxymethylbilane <=> Uroporphyrinogen III. Hydroxymethylbilane <=> Uroporphyrinogen III + H2O (R03165, EC 4.2.1.75). Catalysed by uroporphyrinogen III methyltransferase / synthase: sumT (STSP2_00890).
  Uroporphyrinogen III <=> Precorrin 2. 2 S-Adenosyl-L-methionine + Uroporphyrinogen III <=> 2 S-Adenosyl-L-homocysteine + Precorrin 2 (R03194, EC 2.1.1.107). Catalysed by uroporphyrinogen III methyltransferase / synthase: sumT.
  3-Phospho-D-glycerate <=> 3-Phosphonooxypyruvate. 3-Phospho-D-glycerate + NAD+ <=> 3-Phosphonooxypyruvate + NADH + H+ (R01513, EC 1.1.1.95). Catalysed by D-3-phosphoglycerate dehydrogenase / 2-oxoglutarate reductase: serA (STSP2_01699).
  D-Fructose 6-phosphate <=> D-Fructose 1,6-bisphosphate. Diphosphate + D-Fructose 6-phosphate <=> Orthophosphate + D-Fructose 1,6-bisphosphate (R00764, EC 2.7.1.90). Catalysed by ATP-dependent phosphofructokinase / diphosphate-dependent phosphofructokinase: pfp_1, pfkA1_1, pfkA1_2.
  D-Ribose 5-phosphate <=> 5-Phospho-alpha-D-ribose 1-diphosphate. ATP + D-Ribose 5-phosphate <=> AMP + 5-Phospho-alpha-D-ribose 1-diphosphate (R01049, EC 2.7.6.1). Catalysed by ribose-phosphate pyrophosphokinase: prs (STSP2_00469).
  D-Lysine <=> 6-Amino-2-oxohexanoate. D-Lysine + 2-Oxo acid <=> 6-Amino-2-oxohexanoate + D-Amino acid (R02851, EC 2.6.1.21). Catalysed by D-alanine transaminase: dat_2 (STSP2_02873).
  L-Serine <=> O-Acetyl-L-serine. L-Serine + Acetyl-CoA <=> O-Acetyl-L-serine + CoA (R00586, EC 2.3.1.30). Catalysed by serine O-acetyltransferase: cysE (STSP2_02790).
  Hydrogen sulfide + O-Acetyl-L-serine <=> Acetate + L-Cysteine. O-Acetyl-L-serine + Hydrogen sulfide <=> L-Cysteine + Acetate (R00897, EC 2.5.1.47). Catalysed by cysteine synthase: cysK1 (STSP2_02791).
  L-Serine <=> 5,10-Methylenetetrahydromethanopterin. L-Serine + 5,6,7,8-Tetrahydromethanopterin <=> 5,10-Methylenetetrahydromethanopterin + Glycine + H2O (R09099, EC 2.1.2.1). Catalysed by glycine hydroxymethyltransferase: glyA2.
  2-Phospho-D-glycerate <=> 3-Phospho-D-glycerate (R01518, EC 5.4.2.12). Catalysed by 2,3-bisphosphoglycerate-independent phosphoglycerate mutase: gpmI (STSP2_02917); 2,3-bisphosphoglycerate-independent phosphoglycerate mutase: STSP2_02488.
  alpha-D-Glucose 6-phosphate <=> beta-D-Fructose 6-phosphate (R02740, EC 5.3.1.9). Catalysed by glucose-6-phosphate isomerase: pgi.
  2-Dehydro-3-deoxy-D-gluconate <=> (4S)-4,6-Dihydroxy-2,5-dioxohexanoate. 2-Dehydro-3-deoxy-D-gluconate + NAD+ <=> (4S)-4,6-Dihydroxy-2,5-dioxohexanoate + NADH + H+ (R01542, EC 1.1.1.127). Catalysed by 2-dehydro-3-deoxy-D-gluconate 5-dehydrogenase: kduD (STSP2_03194).
  L-Aspartate 4-semialdehyde <=> (2S,4S)-4-Hydroxy-2,3,4,5-tetrahydrodipicolinate. L-Aspartate 4-semialdehyde + Pyruvate <=> (2S,4S)-4-Hydroxy-2,3,4,5-tetrahydrodipicolinate + H2O (R10147, EC 4.3.3.7). Catalysed by 4-hydroxy-tetrahydrodipicolinate synthase: dapA (STSP2_02953).
  Ammonia <=> L-Glutamine. ATP + L-Glutamate + Ammonia <=> ADP + Orthophosphate + L-Glutamine (R00253, EC 6.3.1.2). Catalysed by glutamine synthetase: glnA (STSP2_02433).
  3'-Phosphoadenylyl sulfate <=> Adenylyl sulfate. 3'-Phosphoadenylyl sulfate + H2O <=> Adenylyl sulfate + Orthophosphate (R00508, EC 3.1.3.7). Catalysed by bifunctional oligoribonuclease and PAP phosphatase NrnA: nrnA (STSP2_01590).
  UDP-glucose <=> UDP-glucuronate. UDP-glucose + H2O + 2 NAD+ <=> UDP-glucuronate + 2 NADH + 2 H+ (R00286, EC 1.1.1.22). Catalysed by UDPglucose 6-dehydrogenase: tuaD_1 (STSP2_01495), tuaD_2 (STSP2_03548).
  (R)-Lactate <=> Pyruvate. (R)-Lactate + NAD+ <=> Pyruvate + NADH + H+ (R00704, EC 1.1.1.28). Catalysed by D-lactate dehydrogenase: ldhA (STSP2_03439).
  Ethanol <=> Acetaldehyde. Ethanol + NAD+ <=> Acetaldehyde + NADH + H+ (R00754, EC 1.1.1.1). Catalysed by acetaldehyde dehydrogenase / alcohol dehydrogenase: adhE.
  D-Fructose 1-phosphate <=> Glycerone phosphate. D-Fructose 1-phosphate <=> Glycerone phosphate + D-Glyceraldehyde (R02568, EC 4.1.2.13). Catalysed by fructose-bisphosphate aldolase, class II: fba; fructose-bisphosphate aldolase, class I: fbaB.
  alpha-D-Glucose <=> beta-D-Glucose (R01602, EC 5.1.3.3). Catalysed by aldose 1-epimerase: mro_1 (STSP2_02307), mro_2 (STSP2_02518).
  beta-D-Glucose <=> beta-D-Glucose 6-phosphate. ATP + beta-D-Glucose <=> ADP + beta-D-Glucose 6-phosphate (R01600, EC 2.7.1.2). Catalysed by glucokinase: glcK_1 (STSP2_02175), glcK_2 (STSP2_02414), bglK (STSP2_02992).
  alpha-D-Glucose <=> alpha-D-Glucose 6-phosphate. ATP + alpha-D-Glucose <=> ADP + alpha-D-Glucose 6-phosphate (R01786, EC 2.7.1.2). Catalysed by glucokinase: glcK_1, glcK_2, bglK.
  Butanal <=> Butanoyl-CoA. Butanal + CoA + NAD+ <=> Butanoyl-CoA + NADH + H+ (R01172, EC 1.2.1.10). Catalysed by acetaldehyde dehydrogenase / alcohol dehydrogenase: adhE.
  Benzoyl phosphate <=> Benzoate. Benzoyl phosphate + H2O <=> Benzoate + Orthophosphate (R01421, EC 3.6.1.7). Catalysed by acylphosphatase: acyP (STSP2_00554).
  D-Glucuronate <=> D-Fructuronate (R01482, EC 5.3.1.12). Catalysed by glucuronate isomerase: uxaC.
  O-Phospho-L-homoserine <=> L-Threonine. O-Phospho-L-homoserine + H2O <=> L-Threonine + Orthophosphate (R01466, EC 4.2.3.1). Catalysed by threonine synthase: thrC (STSP2_00177).
  L-Threonine <=> Glycine. L-Threonine <=> Glycine + Acetaldehyde (R00751, EC 4.1.2.48). Catalysed by threonine aldolase: ltaA (STSP2_03378).
  L-Homoserine <=> L-Aspartate 4-semialdehyde. L-Homoserine + NAD+ <=> L-Aspartate 4-semialdehyde + NADH + H+ (R01773, EC 1.1.1.3). Catalysed by homoserine dehydrogenase: hom (STSP2_02487).
  L-Homoserine <=> L-Aspartate 4-semialdehyde. L-Homoserine + NADP+ <=> L-Aspartate 4-semialdehyde + NADPH + H+ (R01775, EC 1.1.1.3). Catalysed by homoserine dehydrogenase: hom.
  L-Homoserine <=> O-Succinyl-L-homoserine. Succinyl-CoA + L-Homoserine <=> CoA + O-Succinyl-L-homoserine (R01777, EC 2.3.1.46). Catalysed by homoserine O-acetyltransferase/O-succinyltransferase: metX (STSP2_00095).
  L-Rhamnose <=> L-Rhamnulose (R02437, EC 5.3.1.14). Catalysed by L-rhamnose isomerase: rhaA (STSP2_01242).
  L-Rhamnulose <=> L-Rhamnulose 1-phosphate. ATP + L-Rhamnulose <=> ADP + L-Rhamnulose 1-phosphate (R03014, EC 2.7.1.5). Catalysed by rhamnulokinase: rhaB (STSP2_02440).
  L-Rhamnulose 1-phosphate <=> (S)-Lactaldehyde + Glycerone phosphate. L-Rhamnulose 1-phosphate <=> Glycerone phosphate + (S)-Lactaldehyde (R02263, EC 4.1.2.19). Catalysed by rhamnulose-1-phosphate aldolase: rhaD (STSP2_00226).
  N-Succinyl-LL-2,6-diaminoheptanedioate <=> LL-2,6-Diaminoheptanedioate. N-Succinyl-LL-2,6-diaminoheptanedioate + H2O <=> Succinate + LL-2,6-Diaminoheptanedioate (R02734, EC 3.5.1.18). Catalysed by succinyl-diaminopimelate desuccinylase: dapE (STSP2_00705).
  LL-2,6-Diaminoheptanedioate <=> meso-2,6-Diaminoheptanedioate (R02735, EC 5.1.1.7). Catalysed by diaminopimelate epimerase: dapF (STSP2_01570).
  meso-2,6-Diaminoheptanedioate <=> L-Lysine. meso-2,6-Diaminoheptanedioate <=> L-Lysine + CO2 (R00451, EC 4.1.1.20). Catalysed by diaminopimelate decarboxylase: lysA (STSP2_00686).
  L-Fucose <=> L-Fuculose (R03163, EC 5.3.1.25, 5.3.1.3). Catalysed by L-fucose/D-arabinose isomerase: fucI (STSP2_02455).
  D-Allose 6-phosphate <=> D-Allulose 6-phosphate (R09030, EC 5.3.1.6). Catalysed by ribose 5-phosphate isomerase B: ywlF_1, ywlF_2.
  2,3,4,5-Tetrahydrodipicolinate <=> (2S,4S)-4-Hydroxy-2,3,4,5-tetrahydrodipicolinate. 2,3,4,5-Tetrahydrodipicolinate + NAD+ + H2O <=> (2S,4S)-4-Hydroxy-2,3,4,5-tetrahydrodipicolinate + NADH + H+ (R04198, EC 1.17.1.8). Catalysed by 4-hydroxy-tetrahydrodipicolinate reductase: dapB (STSP2_02748).
  2,3,4,5-Tetrahydrodipicolinate <=> (2S,4S)-4-Hydroxy-2,3,4,5-tetrahydrodipicolinate. 2,3,4,5-Tetrahydrodipicolinate + NADP+ + H2O <=> (2S,4S)-4-Hydroxy-2,3,4,5-tetrahydrodipicolinate + NADPH + H+ (R04199, EC 1.17.1.8). Catalysed by 4-hydroxy-tetrahydrodipicolinate reductase: dapB.
  N-Succinyl-LL-2,6-diaminoheptanedioate <=> N-Succinyl-2-L-amino-6-oxoheptanedioate. N-Succinyl-LL-2,6-diaminoheptanedioate + 2-Oxoglutarate <=> N-Succinyl-2-L-amino-6-oxoheptanedioate + L-Glutamate (R04475, EC 2.6.1.17). Catalysed by acetylornithine/N-succinyldiaminopimelate aminotransferase: argD (STSP2_03415).
  trans-3-Chloro-2-propene-1-ol <=> trans-3-Chloroallyl aldehyde. trans-3-Chloro-2-propene-1-ol + NAD+ <=> trans-3-Chloroallyl aldehyde + NADH + H+ (R05233, EC 1.1.1.1). Catalysed by acetaldehyde dehydrogenase / alcohol dehydrogenase: adhE.
  cis-3-Chloro-2-propene-1-ol <=> cis-3-Chloroallyl aldehyde. cis-3-Chloro-2-propene-1-ol + NAD+ <=> cis-3-Chloroallyl aldehyde + NADH + H+ (R05234, EC 1.1.1.1). Catalysed by acetaldehyde dehydrogenase / alcohol dehydrogenase: adhE.
  1-Hydroxymethylnaphthalene <=> 1-Naphthaldehyde. 1-Hydroxymethylnaphthalene + NAD+ <=> 1-Naphthaldehyde + NADH + H+ (R06917, EC 1.1.1.1). Catalysed by acetaldehyde dehydrogenase / alcohol dehydrogenase: adhE.
  (2-Naphthyl)methanol <=> 2-Naphthaldehyde. (2-Naphthyl)methanol + NAD+ <=> 2-Naphthaldehyde + NADH + H+ (R06927, EC 1.1.1.1). Catalysed by acetaldehyde dehydrogenase / alcohol dehydrogenase: adhE.

Other genes on the map
  kduI (STSP2_03195): 4-deoxy-L-threo-5-hexosulose-uronate ketol-isomerase [K01815; EC 5.3.1.17]
  fucU (STSP2_02454): L-fucose mutarotase [K02431; EC 5.1.3.29]

Modules complete in this genome
  Pentose phosphate pathway (Pentose phosphate cycle) (M00004)
  Pentose phosphate pathway, oxidative phase, glucose-6P => ribulose-5P (M00006)
  Pentose phosphate pathway, non-oxidative phase, fructose-6P => ribose-5P (M00007)
  Assimilatory sulfate reduction, sulfate => H2S (M00176)
  Phosphate acetyltransferase-acetate kinase pathway, acetyl-CoA => acetate (M00579)
